Gut microbiome atlas model msp_1631: Glycerolipid metabolism
Organism: Oxalobacter formigenes 2 (metagenomic species pangenome msp_1631)
6 reactions.
The model file names no subsystems; reactions are grouped by the subsystem or pathway that their identifiers have in BiGG, VMH, KEGG or MetaCyc, so a group may be only a fragment of its pathway.

1. Glycerol:NAD+ oxidoreductase (rxn00763), EC 1.1.1.1, 1.1.1.2, 1.1.1.21, 1.1.1.72
   NADH + H+ + D-Glyceraldehyde → NAD + Glycerol  (cytosol)

2. Glycerol:NADP+ oxidoreductase (rxn00765), EC 1.1.1.1, 1.1.1.2, 1.1.1.21, 1.1.1.72
   NADPH + H+ + D-Glyceraldehyde → NADP + Glycerol  (cytosol)

3. D-Glyceraldehyde:NAD+ oxidoreductase (rxn01286), EC 1.2.1.3
   H2O + NAD + D-Glyceraldehyde → NADH + 2 H+ + Glycerate  (cytosol)

4. acyl-CoA:sn-glycerol-3-phosphate 1-O-acyltransferase (rxn05901), EC 2.3.1.15
   Glycerol-3-phosphate + Acyl-CoA → CoA + 1-Acyl-sn-glycerol 3-phosphate  (cytosol)

5. 1-acylglycerol-3-phosphate O-acyltransferase (rxn06140), EC 2.3.1.51
   1-Acyl-sn-glycerol 3-phosphate + Acyl-CoA → CoA + 1,2-diacyl-sn-glycerol 3-phosphate  (cytosol)

6. Phosphatidylglycerol:membrane-derived-oligosaccharide-D-glucose (rxn06850), EC 2.7.8.20
   Phosphatidylglycerol + Diglucosyl-diacylglycerol ⇌ 1,2-Diacyl-sn-glycerol + Glycerophosphoglycoglycerolipid  (cytosol)